# Nitrogen cycle - Methanosarcina barkeri 3
KEGG pathway mbak01310
Organism: Methanosarcina barkeri 3 (Prokaryotes > Archaea > Methanobacteriota > Methanosarcina)
Derived from the reference map by orthology, which does not show that the pathway is active here.
Class: Pathway map

This map is essentially the same as map00910 Nitrogen metabolism, but an emphasis here is how chemical compounds are transformed as a biogeochemical cycle and how different microorganisms are involved in specific transformation processes represented by KEGG module M numbers. They include: nitrogen fixation of converting atmospheric nitrogen to ammonia by diazotrophs, such as Rhizobium and Klebsiella, nitrification or oxidation of ammonia to nitrite and nitrate by denitrifying bacteria, such as Nitrosospira, denitrification or reduction of nitrate ultimately to molecular nitrogen by denitrifying bacteria, such as Pseudomonas, dissimilatory nitrate reduction from nitrate to ammonia by many bacteria including Enterobacteria, and annamox or anaerobic ammonium oxidation for conversion of nitrite and ammonium ion directly to molecular nitrogen by certain Planctomycetota. In the nitrogen cycle, eukaryotes are involved only in the energy-consuming assimilatory nitrate reduction. More details of organism groups responsible for each transformation step can be viewed from Taxonomy mapping.

Reactions
Nitrogen => Ammonia. 16 ATP + Nitrogen + 8 Reduced ferredoxin + 8 H+ + 16 H2O <=> 16 Orthophosphate + 16 ADP + 8 Oxidized ferredoxin + 2 Ammonia + Hydrogen (R05185, EC 1.18.6.1). Catalysed by nitrogenase delta subunit: MSBR3_1833; nitrogenase molybdenum-iron protein alpha chain: MSBR3_0858, MSBR3_1834, MSBR3_2675; nitrogenase iron protein NifH: MSBR3_0866, MSBR3_2678; nitrogenase molybdenum-iron protein beta chain: MSBR3_0857, MSBR3_1832, MSBR3_2674.
Nitrogen => Ammonia. 12 Reduced ferredoxin + 12 H+ + Nitrogen + 40 ATP + 40 H2O <=> 12 Oxidized ferredoxin + 3 Hydrogen + 2 Ammonia + 40 ADP + 40 Orthophosphate (R12084, EC 1.18.6.2). Catalysed by vanadium-dependent nitrogenase alpha chain: MSBR3_1011; vanadium-dependent nitrogenase beta chain: MSBR3_1013; vanadium nitrogenase delta subunit: MSBR3_1012; vanadium nitrogenase iron protein: MSBR3_1008, MSBR3_1830.

Modules complete in this genome
Nitrogen fixation, nitrogen => ammonia (M00175)
